Propanoate metabolism in Cutibacterium acnes
Subsystem of 1747.94 (emmamglass/PATHGENN), a genome-scale metabolic model of Cutibacterium acnes. It holds 6 reactions and 13 genes.
The model file names no subsystems; reactions are grouped by the subsystem or pathway that their identifiers have in BiGG, VMH, KEGG or MetaCyc, so a group may be only a fragment of its pathway.
The model names genes by KEGG entries, such as msv:Mesil_1587. These are probably homologs, not this organism's own genes.

1. ATP:propanoate adenyltransferase, EC 6.2.1.1, 6.2.1.17
   Propionate + ATP => Propionyladenylate + PPi  (cytosol)
   Genes: msv:Mesil_1587 or spse:SULPSESMR1_01007 or ahw:NCTC11636_00887 or paw:PAZ_c09470 or acij:JS278_01937

2. Propionyladenylate:Coa Propionyltransferase, EC 6.2.1.1, 6.2.1.17
   CoA + Propionyladenylate <=> AMP + H+ + Propionyl-CoA  (cytosol)
   Genes: msv:Mesil_1587 or spse:SULPSESMR1_01007 or ahw:NCTC11636_00887 or paw:PAZ_c09470 or acij:JS278_01937

3. (S)-2-Methyl-3-oxopropanoyl-CoA:pyruvate carboxyltransferase, EC 2.1.3.1
   D-methylmalonyl-CoA + Pyruvate <=> Oxaloacetate + Propionyl-CoA  (cytosol)
   Genes: pak:HMPREF0675_5073

4. Malonyl-Coa:Pyruvate Carboxytransferase, EC 2.1.3.1
   Pyruvate + Malonyl-CoA <=> Oxaloacetate + Acetyl-CoA  (cytosol)
   Genes: pak:HMPREF0675_5073 or pad:TIIST44_02810 or pad:TIIST44_02805 or pad:TIIST44_02815

5. PTAALT-RXN, EC 2.3.1.-, 2.3.1.222, 2.3.1.8
   Phosphate + Propionyl-CoA <=> Propionyl phosphate + CoA  (cytosol)
   Genes: alb:AEB_P3089

6. 2-Hydroxybutyrate:NAD+ oxidoreductase, EC 1.1.1.27
   2-Hydroxybutyrate + NAD <=> NADH + H+ + 2-Oxobutyrate  (cytosol)
   Genes: cacn:RN83_00470 or pac:PPA0887 or pad:TIIST44_02555